One subsystem of blankName (saracardoso/Metabolic_Models), a genome-scale metabolic model of Homo sapiens: 55 reactions and 11 genes.

- AMP + lauroyl-CoA + PPi → ATP + CoA + lauric acid in the endoplasmic reticulum. MAR02942 (EC 6.2.1.3), encoded by ACSL4 or ACSBG1 or ACSL3 or ACSBG2 or SLC27A2 or ACSL1 or ACSL6 or ACSL5 or MEIKIN. Closed in the default model.
- AMP + PPi + tridecanoyl-CoA → ATP + CoA + tridecylic acid in the endoplasmic reticulum. MAR02943 (EC 6.2.1.3), encoded by ACSL4 or ACSBG1 or ACSL3 or ACSBG2 or SLC27A2 or ACSL1 or ACSL6 or ACSL5 or MEIKIN. Closed in the default model.
- AMP + myristoyl-CoA + PPi → ATP + CoA + myristic acid in the endoplasmic reticulum. MAR02944 (EC 6.2.1.3), encoded by ACSL4 or ACSBG1 or ACSL3 or ACSBG2 or SLC27A2 or ACSL1 or ACSL6 or ACSL5 or MEIKIN. Closed in the default model.
- 5-tetradecenoyl-CoA + AMP + PPi → ATP + CoA + physeteric acid in the endoplasmic reticulum. MAR02945 (EC 6.2.1.3), encoded by ACSL4 or ACSBG1 or ACSL3 or ACSBG2 or SLC27A2 or ACSL1 or ACSL6 or ACSL5 or MEIKIN. Closed in the default model.
- (9E)-tetradecenoic acid + ATP + CoA → (9E)-tetradecenoyl-CoA + AMP + PPi in the endoplasmic reticulum. MAR02946 (EC 6.2.1.3), encoded by ACSL4 or ACSBG1 or ACSL3 or ACSBG2 or SLC27A2 or ACSL1 or ACSL6 or ACSL5 or MEIKIN. Closed in the default model.
- (7Z)-tetradecenoic acid + ATP + CoA → (7Z)-tetradecenoyl-CoA + AMP + PPi in the endoplasmic reticulum. MAR02947 (EC 6.2.1.3), encoded by ACSL4 or ACSBG1 or ACSL3 or ACSBG2 or SLC27A2 or ACSL1 or ACSL6 or ACSL5 or MEIKIN. Closed in the default model.
- AMP + pentadecanoyl-CoA + PPi → ATP + CoA + pentadecylic acid in the endoplasmic reticulum. MAR02948 (EC 6.2.1.3), encoded by ACSL4 or ACSBG1 or ACSL3 or ACSBG2 or SLC27A2 or ACSL1 or ACSL6 or ACSL5 or MEIKIN. Closed in the default model.
- AMP + palmitoyl-CoA + PPi ⇌ ATP + CoA + palmitate in the endoplasmic reticulum. MAR02949 (EC 6.2.1.3), encoded by ACSL4 or ACSBG1 or ACSL3 or ACSBG2 or SLC27A2 or ACSL1 or ACSL6 or ACSL5 or MEIKIN. PMID 8584017, 10548543, 17379924, 17681178, 10548543.
- 7-hexadecenoyl-CoA + AMP + PPi → 7-palmitoleic acid + ATP + CoA in the endoplasmic reticulum. MAR02951 (EC 6.2.1.3), encoded by ACSL4 or ACSBG1 or ACSL3 or ACSBG2 or SLC27A2 or ACSL1 or ACSL6 or ACSL5 or MEIKIN. Closed in the default model.
- AMP + palmitoleoyl-CoA + PPi → ATP + CoA + palmitolate in the endoplasmic reticulum. MAR02952 (EC 6.2.1.3), encoded by ACSL4 or ACSBG1 or ACSL3 or ACSBG2 or SLC27A2 or ACSL1 or ACSL6 or ACSL5 or MEIKIN. PMID 8584017, 9784915, 10479480. Closed in the default model.
- AMP + heptadecanoyl-CoA + PPi → ATP + CoA + margaric acid in the endoplasmic reticulum. MAR02954 (EC 6.2.1.3), encoded by ACSL4 or ACSBG1 or ACSL3 or ACSBG2 or SLC27A2 or ACSL1 or ACSL6 or ACSL5 or MEIKIN. Closed in the default model.
- (10Z)-heptadecenoic acid + ATP + CoA → (10Z)-heptadecenoyl-CoA + AMP + PPi in the endoplasmic reticulum. MAR02955 (EC 6.2.1.3), encoded by ACSL4 or ACSBG1 or ACSL3 or ACSBG2 or SLC27A2 or ACSL1 or ACSL6 or ACSL5 or MEIKIN. Closed in the default model.
- 9-heptadecenoyl-CoA + AMP + PPi → 9-heptadecylenic acid + ATP + CoA in the endoplasmic reticulum. MAR02956 (EC 6.2.1.3), encoded by ACSL4 or ACSBG1 or ACSL3 or ACSBG2 or SLC27A2 or ACSL1 or ACSL6 or ACSL5 or MEIKIN. Closed in the default model.
- AMP + PPi + stearoyl-CoA → ATP + CoA + stearate in the endoplasmic reticulum. MAR02957 (EC 6.2.1.3), encoded by ACSL4 or ACSBG1 or ACOT2 or ACSL3 or ACSBG2 or SLC27A2 or ACSL1 or ACSL6 or ACOT4 or ACSL5 or MEIKIN. PMID 8584017. Closed in the default model.
- ATP + CoA + oleate → AMP + oleoyl-CoA + PPi in the endoplasmic reticulum. MAR02959 (EC 6.2.1.3), encoded by ACSL4 or ACSBG1 or ACSL3 or ACSBG2 or SLC27A2 or ACSL1 or ACSL6 or ACSL5 or MEIKIN. PMID 8584017. Closed in the default model.
- (9E)-octadecenoyl-CoA + AMP + PPi → ATP + CoA + elaidate in the endoplasmic reticulum. MAR02961 (EC 6.2.1.3), encoded by ACSL4 or ACSBG1 or ACSL3 or ACSBG2 or SLC27A2 or ACSL1 or ACSL6 or ACSL5 or MEIKIN. Closed in the default model.
- (13Z)-octadecenoic acid + ATP + CoA → (13Z)-octadecenoyl-CoA + AMP + PPi in the endoplasmic reticulum. MAR02962 (EC 6.2.1.3), encoded by ACSL4 or ACSBG1 or ACSL3 or ACSBG2 or SLC27A2 or ACSL1 or ACSL6 or ACSL5 or MEIKIN. Closed in the default model.
- AMP + cis-vaccenoyl-CoA + PPi → ATP + cis-vaccenic acid + CoA in the endoplasmic reticulum. MAR02963 (EC 6.2.1.3), encoded by ACSL4 or ACSBG1 or ACSL3 or ACSBG2 or SLC27A2 or ACSL1 or ACSL6 or ACSL5 or MEIKIN. Closed in the default model.
- (6Z,9Z)-octadecadienoic acid + ATP + CoA → (6Z,9Z)-octadecadienoyl-CoA + AMP + PPi in the endoplasmic reticulum. MAR02964 (EC 6.2.1.3), encoded by ACSL4 or ACSBG1 or ACSL3 or ACSBG2 or SLC27A2 or ACSL1 or ACSL6 or ACSL5 or MEIKIN. Closed in the default model.
- AMP + nonadecanoyl-CoA + PPi → ATP + CoA + nonadecylic acid in the endoplasmic reticulum. MAR02965 (EC 6.2.1.3), encoded by ACSL4 or ACSBG1 or ACSL3 or ACSBG2 or SLC27A2 or ACSL1 or ACSL6 or ACSL5 or MEIKIN. Closed in the default model.
- AMP + eicosanoyl-CoA + PPi → ATP + CoA + eicosanoate in the endoplasmic reticulum. MAR02966 (EC 6.2.1.3), encoded by ACSL4 or ACSBG1 or ACSL3 or ACSBG2 or SLC27A2 or ACSL1 or ACSL6 or ACSL5 or MEIKIN. Closed in the default model.
- (11Z)-eicosenoyl-CoA + AMP + PPi → ATP + cis-gondoic acid + CoA in the endoplasmic reticulum. MAR02967 (EC 6.2.1.3), encoded by ACSL4 or ACSBG1 or ACSL3 or ACSBG2 or SLC27A2 or ACSL1 or ACSL6 or ACSL5 or MEIKIN. Closed in the default model.
- (13Z)-eicosenoic acid + ATP + CoA → (13Z)-eicosenoyl-CoA + AMP + PPi in the endoplasmic reticulum. MAR02968 (EC 6.2.1.3), encoded by ACSL4 or ACSBG1 or ACSL3 or ACSBG2 or SLC27A2 or ACSL1 or ACSL6 or ACSL5 or MEIKIN. Closed in the default model.
- 9-eicosenoic acid + ATP + CoA → 9-eicosenoyl-CoA + AMP + PPi in the endoplasmic reticulum. MAR02969 (EC 6.2.1.3), encoded by ACSL4 or ACSBG1 or ACSL3 or ACSBG2 or SLC27A2 or ACSL1 or ACSL6 or ACSL5 or MEIKIN. Closed in the default model.
- (8Z,11Z)-eicosadienoyl-CoA + AMP + PPi → 8,11-eicosadienoic acid + ATP + CoA in the endoplasmic reticulum. MAR02970 (EC 6.2.1.3), encoded by ACSL4 or ACSBG1 or ACSL3 or ACSBG2 or SLC27A2 or ACSL1 or ACSL6 or ACSL5 or MEIKIN. Closed in the default model.
- (5Z,8Z,11Z)-eicosatrienoyl-CoA + AMP + PPi → ATP + CoA + mead acid in the endoplasmic reticulum. MAR02971 (EC 6.2.1.3), encoded by ACSL4 or ACSBG1 or ACSL3 or ACSBG2 or SLC27A2 or ACSL1 or ACSL6 or ACSL5 or MEIKIN. Closed in the default model.
- AMP + heneicosanoyl-CoA + PPi → ATP + CoA + henicosanoic acid in the endoplasmic reticulum. MAR02972 (EC 6.2.1.3), encoded by ACSL4 or ACSBG1 or ACSL3 or ACSBG2 or SLC27A2 or ACSL1 or ACSL6 or ACSL5 or MEIKIN. Closed in the default model.
- AMP + docosanoyl-CoA + PPi → ATP + behenic acid + CoA in the endoplasmic reticulum. MAR02973 (EC 6.2.1.3), encoded by ACSL4 or ACSBG1 or ACSL3 or ACSBG2 or SLC27A2 or ACSL1 or ACSL6 or ACSL5 or MEIKIN. Closed in the default model.
- (13Z)-docosenoyl-CoA + AMP + PPi → ATP + cis-erucic acid + CoA in the endoplasmic reticulum. MAR02974 (EC 6.2.1.3), encoded by ACSL4 or ACSBG1 or ACSL3 or ACSBG2 or SLC27A2 or ACSL1 or ACSL6 or ACSL5 or MEIKIN. Closed in the default model.
- (11Z)-docosenoyl-CoA + AMP + PPi → ATP + cis-cetoleic acid + CoA in the endoplasmic reticulum. MAR02975 (EC 6.2.1.3), encoded by ACSL4 or ACSBG1 or ACSL3 or ACSBG2 or SLC27A2 or ACSL1 or ACSL6 or ACSL5 or MEIKIN. Closed in the default model.
- AMP + PPi + tricosanoyl-CoA → ATP + CoA + tricosanoic acid in the endoplasmic reticulum. MAR02976 (EC 6.2.1.3), encoded by ACSL4 or ACSBG1 or ACSL3 or ACSBG2 or SLC27A2 or ACSL1 or ACSL6 or ACSL5 or MEIKIN. Closed in the default model.
- AMP + PPi + tetracosanoyl-CoA → ATP + CoA + lignocerate in the endoplasmic reticulum. MAR02977 (EC 6.2.1.3), encoded by ACSL4 or ACSBG1 or ACSL3 or ACSBG2 or SLC27A2 or ACSL1 or ACSL6 or ACSL5 or MEIKIN. Closed in the default model.
- (15Z)-tetracosenoyl-CoA + AMP + PPi → ATP + CoA + nervonic acid in the endoplasmic reticulum. MAR02978 (EC 6.2.1.3), encoded by ACSL4 or ACSBG1 or ACSL3 or ACSBG2 or SLC27A2 or ACSL1 or ACSL6 or ACSL5 or MEIKIN. Closed in the default model.
- AMP + hexacosanoyl-CoA + PPi → ATP + cerotic acid + CoA in the endoplasmic reticulum. MAR02979 (EC 6.2.1.3), encoded by ACSL4 or ACSBG1 or ACSL3 or ACSBG2 or SLC27A2 or ACSL1 or ACSL6 or ACSL5 or MEIKIN. Closed in the default model.
- AMP + hexacosenoyl-CoA + PPi → ATP + CoA + ximenic acid in the endoplasmic reticulum. MAR02980 (EC 6.2.1.3), encoded by ACSL4 or ACSBG1 or ACSL3 or ACSBG2 or SLC27A2 or ACSL1 or ACSL6 or ACSL5 or MEIKIN. Closed in the default model.
- AMP + linolenoyl-CoA + PPi → ATP + CoA + linolenate in the endoplasmic reticulum. MAR02981 (EC 6.2.1.3), encoded by ACSL4 or ACSBG1 or ACSL3 or ACSBG2 or SLC27A2 or ACSL1 or ACSL6 or ACSL5 or MEIKIN. Closed in the default model.
- (6Z,9Z,12Z,15Z)-octadecatetraenoyl-CoA + AMP + PPi → ATP + CoA + stearidonic acid in the endoplasmic reticulum. MAR02982 (EC 6.2.1.3), encoded by ACSL4 or ACSBG1 or ACSL3 or ACSBG2 or SLC27A2 or ACSL1 or ACSL6 or ACSL5 or MEIKIN. Closed in the default model.
- (8Z,11Z,14Z,17Z)-eicosatetraenoyl-CoA + AMP + PPi → ATP + CoA + omega-3-arachidonic acid in the endoplasmic reticulum. MAR02983 (EC 6.2.1.3), encoded by ACSL4 or ACSBG1 or ACSL3 or ACSBG2 or SLC27A2 or ACSL1 or ACSL6 or ACSL5 or MEIKIN. Closed in the default model.
- (5Z,8Z,11Z,14Z,17Z)-eicosapentaenoyl-CoA + AMP + PPi → ATP + CoA + EPA in the endoplasmic reticulum. MAR02984 (EC 6.2.1.3), encoded by ACSL4 or ACSBG1 or ACSL3 or ACSBG2 or SLC27A2 or ACSL1 or ACSL6 or ACSL5 or MEIKIN. PMID 10479480, 9784915, 10479480, 9784915. Closed in the default model.
- (7Z,10Z,13Z,16Z,19Z)-docosapentaenoyl-CoA + AMP + PPi → ATP + CoA + DPA in the endoplasmic reticulum. MAR02985 (EC 6.2.1.3), encoded by ACSL4 or ACSBG1 or ACSL3 or ACSBG2 or SLC27A2 or ACSL1 or ACSL6 or ACSL5 or MEIKIN. Closed in the default model.
- (9Z,12Z,15Z,18Z,21Z)-TPA + ATP + CoA → (9Z,12Z,15Z,18Z,21Z)-tetracosapentaenoyl-CoA + AMP + PPi in the endoplasmic reticulum. MAR02986 (EC 6.2.1.3), encoded by ACSL4 or ACSBG1 or ACSL3 or ACSBG2 or SLC27A2 or ACSL1 or ACSL6 or ACSL5 or MEIKIN. Closed in the default model.
- (6Z,9Z,12Z,15Z,18Z,21Z)-THA + ATP + CoA → (6Z,9Z,12Z,15Z,18Z,21Z)-tetracosahexaenoyl-CoA + AMP + PPi in the endoplasmic reticulum. MAR02987 (EC 6.2.1.3), encoded by ACSL4 or ACSBG1 or ACSL3 or ACSBG2 or SLC27A2 or ACSL1 or ACSL6 or ACSL5 or MEIKIN. PMID 9784915, 9784915. Closed in the default model.
- (4Z,7Z,10Z,13Z,16Z,19Z)-docosahexaenoyl-CoA + AMP + PPi → ATP + CoA + DHA in the endoplasmic reticulum. MAR02988 (EC 6.2.1.3), encoded by ACSL4 or ACSBG1 or ACSL3 or ACSBG2 or SLC27A2 or ACSL1 or ACSL6 or ACSL5 or MEIKIN. Closed in the default model.
- (11Z,14Z,17Z)-eicosatrienoic acid + ATP + CoA → (11Z,14Z,17Z)-eicosatrienoyl-CoA + AMP + PPi in the endoplasmic reticulum. MAR02989 (EC 6.2.1.3), encoded by ACSL4 or ACSBG1 or ACSL3 or ACSBG2 or SLC27A2 or ACSL1 or ACSL6 or ACSL5 or MEIKIN. Closed in the default model.
- 13,16,19-docosatrienoic acid + ATP + CoA → 13,16,19-docosatrienoyl-CoA + AMP + PPi in the endoplasmic reticulum. MAR02990 (EC 6.2.1.3), encoded by ACSL4 or ACSBG1 or ACSL3 or ACSBG2 or SLC27A2 or ACSL1 or ACSL6 or ACSL5 or MEIKIN. Closed in the default model.
- AMP + linoleoyl-CoA + PPi ⇌ ATP + CoA + linoleate in the endoplasmic reticulum. MAR02991 (EC 6.2.1.3), encoded by ACSL4 or ACSBG1 or ACSL3 or ACSBG2 or SLC27A2 or ACSL1 or ACSL6 or ACSL5 or MEIKIN. PMID 8584017.
- AMP + gamma-linolenoyl-CoA + PPi → ATP + CoA + gamma-linolenate in the endoplasmic reticulum. MAR02992 (EC 6.2.1.3), encoded by ACSL4 or ACSBG1 or ACSL3 or ACSBG2 or SLC27A2 or ACSL1 or ACSL6 or ACSL5 or MEIKIN. PMID 8584017. Closed in the default model.
- AMP + dihomo-gamma-linolenoyl-CoA + PPi ⇌ ATP + CoA + dihomo-gamma-linolenate in the endoplasmic reticulum. MAR02994 (EC 6.2.1.3), encoded by ACSL4 or ACSBG1 or ACSL3 or ACSBG2 or SLC27A2 or ACSL1 or ACSL6 or ACSL5 or MEIKIN.
- AMP + arachidonyl-CoA + PPi → arachidonate + ATP + CoA in the endoplasmic reticulum. MAR02996 (EC 6.2.1.3), encoded by ACSL4 or ACSBG1 or ACSL3 or ACSBG2 or SLC27A2 or ACSL1 or ACSL6 or ACSL5 or MEIKIN. PMID 8584017, 12525535, 11889465. Closed in the default model.
- (7Z,10Z,13Z,16Z)-docosatetraenoyl-CoA + AMP + PPi → adrenic acid + ATP + CoA in the endoplasmic reticulum. MAR02998 (EC 6.2.1.3), encoded by ACSL4 or ACSBG1 or ACSL3 or ACSBG2 or SLC27A2 or ACSL1 or ACSL6 or ACSL5 or MEIKIN. Closed in the default model.
- (9Z,12Z,15Z,18Z)-TTA + ATP + CoA → (9Z,12Z,15Z,18Z)-tetracosatetraenoyl-CoA + AMP + PPi in the endoplasmic reticulum. MAR02999 (EC 6.2.1.3), encoded by ACSL4 or ACSBG1 or ACSL3 or ACSBG2 or SLC27A2 or ACSL1 or ACSL6 or ACSL5 or MEIKIN. Closed in the default model.
- (6Z,9Z,12Z,15Z,18Z)-TPA + ATP + CoA → (6Z,9Z,12Z,15Z,18Z)-tetracosapentaenoyl-CoA + AMP + PPi in the endoplasmic reticulum. MAR03000 (EC 6.2.1.3), encoded by ACSL4 or ACSBG1 or ACSL3 or ACSBG2 or SLC27A2 or ACSL1 or ACSL6 or ACSL5 or MEIKIN. PMID 10479480, 9784915, 10479480, 9784915. Closed in the default model.
- (4Z,7Z,10Z,13Z,16Z)-DPA + ATP + CoA → (4Z,7Z,10Z,13Z,16Z)-docosapentaenoyl-CoA + AMP + PPi in the endoplasmic reticulum. MAR03001 (EC 6.2.1.3), encoded by ACSL4 or ACSBG1 or ACSL3 or ACSBG2 or SLC27A2 or ACSL1 or ACSL6 or ACSL5 or MEIKIN. Closed in the default model.
- (11Z,14Z)-eicosadienoic acid + ATP + CoA → (11Z,14Z)-eicosadienoyl-CoA + AMP + PPi in the endoplasmic reticulum. MAR03002 (EC 6.2.1.3), encoded by ACSL4 or ACSBG1 or ACSL3 or ACSBG2 or SLC27A2 or ACSL1 or ACSL6 or ACSL5 or MEIKIN. Closed in the default model.
- (13Z,16Z)-docosadienoic acid + ATP + CoA → (13Z,16Z)-docosadienoyl-CoA + AMP + PPi in the endoplasmic reticulum. MAR03003 (EC 6.2.1.3), encoded by ACSL4 or ACSBG1 or ACSL3 or ACSBG2 or SLC27A2 or ACSL1 or ACSL6 or ACSL5 or MEIKIN. Closed in the default model.

Genes: ACSL4, ACSBG1, ACSL3, ACSBG2, SLC27A2, ACSL1, ACSL6, ACSL5, MEIKIN, ACOT2, ACOT4

Subsystem: Fatty acid activation (endoplasmic reticular)